Pathway: Carbon metabolism - Streptomyces boninensis TBRC7755
KEGG pathway sbon01200
Organism: Streptomyces boninensis TBRC7755
Genes are placed on KEGG's reference pathway by orthology. The organism may not use every step.
Only part of this genome's gene assignments is listed here.
Class: Pathway map

Serine biosynthesis, glycerate-3P => serine (module M00020, complete in this genome)
Step 1: 3-Phospho-D-glycerate => 3-Phosphonooxypyruvate. 3-Phospho-D-glycerate + NAD+ <=> 3-Phosphonooxypyruvate + NADH + H+ (R01513, EC 1.1.1.95). Catalysed by D-3-phosphoglycerate dehydrogenase / 2-oxoglutarate reductase: serA (ACNNMR_31315).
Step 2: 3-Phosphonooxypyruvate => O-Phospho-L-serine. O-Phospho-L-serine + 2-Oxoglutarate <=> 3-Phosphonooxypyruvate + L-Glutamate (R04173, EC 2.6.1.52). Catalysed by phosphoserine aminotransferase: serC (ACNNMR_19555).
Step 3: O-Phospho-L-serine => L-Serine. O-Phospho-L-serine + H2O <=> L-Serine + Orthophosphate (R00582, EC 3.1.3.3). Catalysed by phosphoserine phosphatase: serB (ACNNMR_07885).

Glycine cleavage system (module M00621, partly present)
Step 1: Glycine + Lipoylprotein => [Protein]-S8-aminomethyldihydrolipoyllysine + CO2. Reaction R03425.
Step 2: [Protein]-S8-aminomethyldihydrolipoyllysine + Tetrahydrofolate <=> Dihydrolipoylprotein + 5,10-Methylenetetrahydrofolate + Ammonia (R04125, EC 2.1.2.10). Catalysed by glycine cleavage system T protein (aminomethyltransferase): gcvT (ACNNMR_31115).
Step 3: Dihydrolipoylprotein => Lipoylprotein. Dihydrolipoylprotein + NAD+ <=> Lipoylprotein + NADH + H+ (R03815, EC 1.8.1.4). Catalysed by dihydrolipoyl dehydrogenase: lpdA (ACNNMR_10465), lpdA (ACNNMR_21785).
Step 4: From the substrate of step 2: Glycine + Tetrahydrofolate => Ammonia + 5,10-Methylenetetrahydrofolate. Glycine + Tetrahydrofolate + NAD+ <=> 5,10-Methylenetetrahydrofolate + Ammonia + CO2 + NADH + H+ (R01221, EC 1.4.1.27). Catalysed by dihydrolipoyl dehydrogenase: lpdA; glycine cleavage system T protein (aminomethyltransferase): gcvT.

Pentose phosphate pathway, oxidative phase, glucose-6P => ribulose-5P (module M00006, partly present)
Step 1: beta-D-Glucose 6-phosphate => D-Glucono-1,5-lactone 6-phosphate. Reaction R02736 or R10907.
Step 2: D-Glucono-1,5-lactone 6-phosphate => 6-Phospho-D-gluconate. Reaction R02035.
Step 3: 6-Phospho-D-gluconate => D-Ribulose 5-phosphate. 6-Phospho-D-gluconate + NADP+ <=> D-Ribulose 5-phosphate + CO2 + NADPH + H+ (R01528, EC 1.1.1.44). Catalysed by 6-phosphogluconate dehydrogenase: gnd (ACNNMR_22965), gndA (ACNNMR_30120). Alternatively: 6-Phospho-D-gluconate + NAD+ <=> D-Ribulose 5-phosphate + CO2 + NADH + H+ (R10221, EC 1.1.1.343). Catalysed by 6-phosphogluconate dehydrogenase: gnd, gndA.

C4-dicarboxylic acid cycle, NADP - malic enzyme type (module M00172, partly present)
Step 1: Phosphoenolpyruvate => Oxaloacetate. Orthophosphate + Oxaloacetate <=> H2O + Phosphoenolpyruvate + CO2 (R00345, EC 4.1.1.31). Catalysed by phosphoenolpyruvate carboxylase: ppc (ACNNMR_17795).
Step 2: Oxaloacetate <=> (S)-Malate. Reaction R00343.
Step 3: (S)-Malate <=> Pyruvate + CO2. Reaction R00216.
Step 4: Pyruvate => Phosphoenolpyruvate. ATP + Pyruvate + Orthophosphate <=> AMP + Phosphoenolpyruvate + Diphosphate (R00206, EC 2.7.9.1). Catalysed by pyruvate, orthophosphate dikinase: ppdK (ACNNMR_13210).

Further reactions
  Succinate <=> Succinyl-CoA. ATP + Succinate + CoA <=> ADP + Orthophosphate + Succinyl-CoA (R00405, EC 6.2.1.5). Catalysed by succinyl-CoA synthetase alpha subunit: sucD (ACNNMR_27180), sucD (ACNNMR_42685); succinyl-CoA synthetase beta subunit: sucC (ACNNMR_27175).
  3-Phospho-D-glyceroyl phosphate <=> D-Glyceraldehyde 3-phosphate. D-Glyceraldehyde 3-phosphate + Orthophosphate + NAD+ <=> 3-Phospho-D-glyceroyl phosphate + NADH + H+ (R01061, EC 1.2.1.12). Catalysed by glyceraldehyde 3-phosphate dehydrogenase (phosphorylating): gap (ACNNMR_08895), gap (ACNNMR_41400).
  D-Glyceraldehyde 3-phosphate <=> Glycerone phosphate (R01015, EC 5.3.1.1). Catalysed by triosephosphate isomerase (TIM): tpiA (ACNNMR_08885).
  D-Fructose 1,6-bisphosphate => D-Fructose 6-phosphate. D-Fructose 1,6-bisphosphate + H2O <=> D-Fructose 6-phosphate + Orthophosphate (R00762, EC 3.1.3.11). Catalysed by fructose-1,6-bisphosphatase II: glpX (ACNNMR_28285).
  alpha-D-Glucose => alpha-D-Glucose 6-phosphate. Polyphosphate + alpha-D-Glucose <=> Polyphosphate + alpha-D-Glucose 6-phosphate (R02189, EC 2.7.1.63). Catalysed by polyphosphate glucokinase: ppgK (ACNNMR_02780).
  Phosphoenolpyruvate => Pyruvate. ATP + Pyruvate <=> ADP + Phosphoenolpyruvate (R00200, EC 2.7.1.40). Catalysed by pyruvate kinase: pyk (ACNNMR_09420), pyk (ACNNMR_30680).
  Acetate => Acetyl-CoA. ATP + Acetate + CoA <=> AMP + Diphosphate + Acetyl-CoA (R00235, EC 6.2.1.1). Catalysed by acetyl-CoA synthetase: acs (ACNNMR_21305).
  Isocitrate => Glyoxylate. Isocitrate <=> Succinate + Glyoxylate (R00479, EC 4.1.3.1). Catalysed by isocitrate/methylisocitrate lyase: aceA (ACNNMR_25255).
  Pyruvate => Acetyl-CoA. Pyruvate + CoA + NAD+ <=> Acetyl-CoA + CO2 + NADH + H+ (R00209, EC 1.2.1.104). Catalysed by pyruvate dehydrogenase E1 component: aceE (ACNNMR_10510), aceE (ACNNMR_12380); dihydrolipoyl dehydrogenase: lpdA.
  Crotonoyl-CoA => Butanoyl-CoA. Butanoyl-CoA + NADP+ <=> Crotonoyl-CoA + NADPH + H+ (R09738, EC 1.3.1.86). Catalysed by crotonyl-CoA reductase: ccrA (ACNNMR_37375).
  2-Oxoglutarate => Succinyl-CoA. 2-Oxoglutarate + CoA + NAD+ <=> Succinyl-CoA + CO2 + NADH + H+ (R08549, EC 1.2.1.105). Catalysed by dihydrolipoyl dehydrogenase: lpdA; multifunctional 2-oxoglutarate metabolism enzyme: ACNNMR_29700.

Modules complete in this genome
  Serine biosynthesis, glycerate-3P => serine (M00020)
  Citrate cycle, second carbon oxidation, 2-oxoglutarate => oxaloacetate (M00011)
  Glyoxylate cycle (M00012)
